One subsystem of 1680.0 (lanl/friendlyNets), a genome-scale metabolic model of Bifidobacterium adolescentis: 49 reactions and 34 genes.
The model file names no subsystems; reactions are grouped by the subsystem or pathway that their identifiers have in BiGG, VMH, KEGG or MetaCyc, so a group may be only a fragment of its pathway.

- XTP + H2O => XMP + PPi + 2 H+ in the cytosol. XTP pyrophosphohydrolase (EC 3.6.1.-, 3.6.1.19, 3.6.1.66), encoded by UQT37612.1.
- H2O + ATP + L-Glutamine + XMP => PPi + AMP + L-Glutamate + 3 H+ + GMP in the cytosol. Xanthosine-5'-phosphate:L-glutamine amido-ligase (AMP-forming) (EC 6.3.5.2), encoded by UQT38054.1 or UQT38054.1.
- GMP + H2O => Guanosine + Phosphate in the cytosol. Guanosine 5'-monophosphate phosphohydrolase (EC 3.1.3.5), encoded by UQT37038.1 or UQT38017.1.
- H2O + Guanosine <=> D-Ribose + Guanine in the cytosol. Guanosine ribohydrolase (EC 3.2.2.1, 3.2.2.8), encoded by UQT36976.1 or UQT37257.1.
- Xanthosine + H2O <=> D-Ribose + XAN in the cytosol. Xanthosine ribohydrolase (EC 3.2.2.1, 3.2.2.8), encoded by UQT36976.1 or UQT37257.1.
- H2O + Inosine <=> D-Ribose + HYXN in the cytosol. Inosine ribohydrolase (EC 3.2.2.1, 3.2.2.2, 3.2.2.8), encoded by UQT36976.1 or UQT37257.1.
- PRPP + HYXN => IMP + PPi + H+ in the cytosol. IMP:diphosphate phospho-D-ribosyltransferase (EC 2.4.2.8), encoded by UQT37782.1.
- GTP + L-Aspartate + IMP => Phosphate + GDP + 2 H+ + Adenylosuccinate in the cytosol. IMP:L-aspartate ligase (GDP-forming) (EC 6.3.4.4), encoded by UQT37442.1.
- Adenylosuccinate <=> Fumarate + AMP in the cytosol. N6-(1,2-dicarboxyethyl)AMP AMP-lyase (fumarate-forming) (EC 4.3.2.2), encoded by UQT37920.1 or UQT37920.1.
- SAICAR <=> H+ + Fumarate + AICAR in the cytosol. 1-(5'-Phosphoribosyl)-5-amino-4-(N-succinocarboxamide)-imidazole AMP-lyase (EC 4.3.2.2), encoded by UQT37920.1.
- AICAR + PPi + H+ <=> 5-Amino-4-imidazolecarboxyamide + PRPP in the cytosol. 1-(5'-Phosphoribosyl)-5-amino-4-imidazolecarboxamide:pyrophosphate phosphoribosyltransferase (EC 2.4.2.7), encoded by UQT38216.1.
- PRPP + Adenine => PPi + AMP + H+ in the cytosol. AMP:diphosphate phospho-D-ribosyltransferase (EC 2.4.2.7, 2.4.2.8), encoded by UQT38216.1.
- H2O + L-Glutamine + PRPP => 5-Phosphoribosylamine + PPi + L-Glutamate + H+ in the cytosol. 5-phosphoribosylamine:diphosphate phospho-alpha-D-ribosyltransferase (glutamate-amidating) (EC 2.4.2.14), encoded by UQT37887.1.
- ATP + Glycine + 5-Phosphoribosylamine => GAR + ADP + Phosphate + H+ in the cytosol. 5-Phospho-D-ribosylamine:glycine ligase (ADP-forming) (EC 6.3.4.13), encoded by UQT36928.1 or UQT37885.1.
- Guanine + PRPP => PPi + H+ + GMP in the cytosol. GMP:diphosphate 5-phospho-alpha-D-ribosyltransferase (EC 2.4.2.22, 2.4.2.7, 2.4.2.8), encoded by UQT37782.1.
- ATP + H+ + GMP <=> ADP + GDP in the cytosol. ATP:GMP phosphotransferase (EC 2.7.4.8), encoded by UQT37904.1.
- PRPP + XAN => PPi + H+ + XMP in the cytosol. XMP:pyrophosphate phosphoribosyltransferase (EC 2.4.2.22, 2.4.2.8), encoded by UQT38060.1.
- H2O + XMP => Phosphate + Xanthosine in the cytosol. Xanthosine 5'-phosphate phosphohydrolase (EC 3.1.3.5), encoded by UQT37038.1 or UQT38017.1.
- H2O + NAD + IMP <=> NADH + H+ + XMP in the cytosol. IMP:NAD+ oxidoreductase (EC 1.1.1.205), encoded by UQT37825.1 or UQT38188.1.
- 10-Formyltetrahydrofolate + AICAR <=> Tetrahydrofolate + FAICAR in the cytosol. 10-Formyltetrahydrofolate:5'-phosphoribosyl-5-amino-4-imidazolecarboxamide formyltransferase (EC 2.1.2.3), encoded by UQT38220.1.
- H2O + IMP <=> FAICAR in the cytosol. IMP 1,2-hydrolase (decyclizing) (EC 2.1.2.3, 3.5.4.10), encoded by UQT38220.1.
- H2O + IMP => Inosine + Phosphate in the cytosol. Inosine 5'-monophosphate phosphohydrolase (EC 3.1.3.5, 3.1.3.99), encoded by UQT37038.1 or UQT38017.1.
- Guanosine 3',5'-bis(diphosphate) + H2O => GDP + PPi in the cytosol. guanosine-3',5'-bis(diphosphate) 3'-diphosphohydrolase (EC 3.1.7.2), encoded by UQT36817.1.
- ITP + H2O => PPi + 2 H+ + IMP in the cytosol. Inosine 5'-triphosphate pyrophosphohydrolase (EC 3.6.1.-, 3.6.1.19, 3.6.1.8), encoded by UQT37612.1.
- ATP + AMP + H+ <=> 2 ADP in the cytosol. ATP:AMP phosphotransferase (EC 2.7.4.3), encoded by UQT37718.1.
- dGMP + H2O => Deoxyguanosine + Phosphate in the cytosol. 2'-Deoxyguanosine 5'-monophosphate phosphohydrolase (EC 3.1.3.5), encoded by UQT37038.1 or UQT38017.1.
- GTP + trdrd => H2O + dGTP + trdox in the cytosol. 2'-Deoxyguanosine 5'-triphosphate:oxydized-thioredoxin 2'-oxidoreductase (EC 1.17.4.2), encoded by UQT38428.1.
- dGTP + Pyruvate <=> dGDP + Phosphoenolpyruvate + H+ in the cytosol. dGTP:pyruvate 2-O-phosphotransferase (EC 2.7.1.40), encoded by UQT38045.1.
- Pyruvate + dATP <=> Phosphoenolpyruvate + H+ + dADP in the cytosol. dATP:pyruvate 2-O-phosphotransferase (EC 2.7.1.40), encoded by UQT38045.1.
- dAMP + ATP + H+ <=> ADP + dADP in the cytosol. ATP:dAMP phosphotransferase (EC 2.7.4.11, 2.7.4.3), encoded by UQT37718.1.
- ATP + H+ + dGMP <=> ADP + dGDP in the cytosol. ATP:(d)GMP phosphotransferase (EC 2.7.4.12, 2.7.4.8), encoded by UQT37904.1.
- AppppA + H2O <=> ATP + AMP + H+ in the cytosol. P1,P4-bis(5'-adenosyl)-tetraphosphate adenylohydrolase (EC 3.6.1.17, 3.6.1.61), encoded by UQT37383.1.
- ADPribose + H2O => AMP + 2 H+ + ribose-5-phosphate in the cytosol. ADPribose ribophosphohydrolase (EC 3.6.1.-, 3.6.1.13, 3.6.1.21), encoded by UQT38049.1.
- Pyruvate + GTP => GDP + Phosphoenolpyruvate + H+ in the cytosol. GTP:pyruvate 2-O-phosphotransferase (EC 2.7.1.40), encoded by UQT38045.1.
- ATP + GTP => Guanosine 5'-triphosphate,3'-diphosphate + AMP + 2 H+ in the cytosol. ATP:GTP 3'-diphosphotransferase (EC 2.7.6.5), encoded by UQT36846.1 or UQT36817.1.
- ATP => cAMP + PPi + H+ in the cytosol. ATP diphosphate-lyase (cyclizing; 3',5'-cyclic-AMP-forming) (EC 4.6.1.1), encoded by UQT37642.1 or UQT37643.1.
- N-Formyl-GAR + H2O + ATP + L-Glutamine => ADP + Phosphate + L-Glutamate + H+ + 5'-Phosphoribosylformylglycinamidine in the cytosol. 5'-Phosphoribosylformylglycinamide:L-glutamine amido-ligase (ADP-forming) (EC 6.3.5.3), encoded by UQT37890.1 and UQT37890.1.
- 5'-Phosphoribosylformylglycinamidine + ATP => AIR + ADP + Phosphate + H+ in the cytosol. 2-(Formamido)-N1-(5-phosphoribosyl)acetamidine cyclo-ligase (ADP-forming) (EC 6.3.3.1), encoded by UQT37886.1.
- ATP + H2CO3 + AIR => ADP + Phosphate + H+ + 5-phosphoribosyl-5-carboxyaminoimidazole in the cytosol. 5-amino-1-(5-phospho-D-ribosyl)imidazole:carbon-dioxide ligase (ADP-forming) (EC 6.3.4.18), encoded by UQT37883.1.
- 5-phosphoribosyl-5-carboxyaminoimidazole <=> 5'-Phosphoribosyl-4-carboxy-5-aminoimidazole in the cytosol. 5-carboxyamino-1-(5-phospho-D-ribosyl)imidazole carboxymutase (EC 5.4.99.18), encoded by UQT37882.1.
- 5'-Phosphoribosyl-4-carboxy-5-aminoimidazole + ATP + L-Aspartate => SAICAR + ADP + Phosphate + H+ in the cytosol. 1-(5-Phosphoribosyl)-5-amino-4-carboxyimidazole:L-aspartate ligase (ADP-forming) (EC 6.3.2.6), encoded by UQT37891.1.
- H2O + dAMP => Deoxyadenosine + Phosphate in the cytosol. 2'-Deoxyadenosine 5'-monophosphate phosphohydrolase (EC 3.1.3.5), encoded by UQT37038.1 or UQT38017.1.
- GDP + trdrd => H2O + dGDP + trdox in the cytosol. 2'-Deoxyguanosine 5'-diphosphate:oxidized-thioredoxin 2'-oxidoreductase (EC 1.17.4.1), encoded by UQT37102.1.
- dITP + H2O => dIMP + PPi + 2 H+ in the cytosol. 2'-Deoxyinosine-5'-triphosphate pyrophosphohydrolase (EC 3.6.1.-, 3.6.1.19), encoded by UQT37612.1.
- ATP + trdrd => H2O + dATP + trdox in the cytosol. 2'-Deoxyadenosine 5'-triphosphate:oxydized-thioredoxin 2'-oxidoreductase (EC 1.17.4.2), encoded by UQT38428.1.
- (S)-(+)-allantoin + H2O => H+ + Allantoate in the cytosol. (S)(+)-Allantoin amidohydrolase (EC 3.5.2.5), encoded by UQT37055.1.
- 5-Hydroxy-2-oxo-4-ureido-2,5-dihydro-1H-imidazole-5-carboxylate => (R)-Allantoin + CO2 in the cytosol. rxn04457, no gene assigned.
- Adenosine + H2O => D-Ribose + Adenine in the cytosol. Adenosine ribohydrolase (EC 3.2.2.1, 3.2.2.7, 3.2.2.8), no gene assigned.
- ATP + GDP => ADP + GTP in the cytosol. ATP:GDP phosphotransferase (EC 2.7.4.6), no gene assigned.

Genes: UQT37782.1, UQT37920.1, UQT38216.1, UQT37612.1, UQT36817.1, UQT37718.1, UQT37038.1, UQT38017.1, UQT38045.1, UQT38054.1, UQT38428.1, UQT36976.1, UQT37257.1, UQT37887.1, UQT37442.1, UQT37904.1, UQT37383.1, UQT37891.1, UQT38060.1, UQT38220.1, UQT37882.1, UQT38049.1, UQT36928.1, UQT37885.1, UQT36846.1, UQT37642.1, UQT37643.1, UQT37886.1, UQT37825.1, UQT38188.1, UQT37890.1, UQT37102.1, UQT37883.1, UQT37055.1

Subsystem: Purine metabolism